Gut microbiome atlas model msp_0007: Aminobenzoate degradation
Organism: Bacteroides ovatus (metagenomic species pangenome msp_0007)
6 reactions.
The model file names no subsystems; reactions are grouped by the subsystem or pathway that their identifiers have in BiGG, VMH, KEGG or MetaCyc, so a group may be only a fragment of its pathway.

- H+ + 4-Hydroxybenzoate -> CO2 + Phenol in the cytosol. 4-Hydroxybenzoate carboxy-lyase (EC 4.1.1.61), no gene assigned.
- H2O + Benzoyl phosphate -> Phosphate + 2 H+ + Benzoate in the cytosol. Benzoyl phosphate phosphohydrolase (EC 3.6.1.7), no gene assigned.
- 2 H2O + Cyanobenzene <-> NH3 + Benzoate in the cytosol. Nitrile aminohydrolase (EC 3.5.5.1), no gene assigned.
- H2O + 4-Nitrophenyl phosphate -> Phosphate + H+ + PNP in the cytosol. 4-Nitrophenyl phosphate phosphohydrolase (EC 3.1.3.1, 3.1.3.2, 3.1.3.41), no gene assigned.
- NADPH + H+ + Chinone -> NADP + Quinol in the cytosol. NADPH:p-benzoquinone oxidoreductase (EC 1.6.5.6, 1.6.5.2), no gene assigned.
- Acetyl-CoA + 3-Hydroxy-5-oxohexanoate <-> Acetate + 3-Hydroxy-5-oxohexanoyl-CoA in the cytosol. 3-hydroxy-5-oxohexanoyl-CoA:acetate CoA-transferase (EC 2.8.3.8), no gene assigned.